One subsystem of target_model_Cluster03_t1pks_t3pks_nrps (kaist-sbml/gem), a genome-scale metabolic model of an organism or community that the file does not name: 4 reactions and 3 genes.

1. R07809_c
   H2O + (Gal)2(GlcNAc)2(S)1 <=> N-acetyl-D-galactosamine + (Gal)2(GlcNAc)1(S)1  (cytoplasm)
   Genes: SVEN_RS12005

2. R07810_c
   H2O + (Gal)2(GlcNAc)2(S)2 <=> N-acetyl-D-galactosamine + (Gal)2(GlcNAc)1(S)1  (cytoplasm)
   Genes: SVEN_RS12005

3. R07807_c
   (Gal)3(GlcNAc)2(S)2 + H2O <=> D-Galactose + (Gal)2(GlcNAc)2(S)2  (cytoplasm)
   Genes: SVEN_RS32735

4. R07816_c
   (GlcA)2(GlcNAc)2(S)2 + H2O <=> (GlcA)2(GlcNAc)1(S)2 + N-Acetyl-D-glucosamine  (cytoplasm)
   Genes: SVEN_RS02765

Subsystem: Glycosaminoglycan degradation